# Cardiolipin Biosynthesis CL(18:1(9Z)/14:0/20:4(5Z,8Z,11Z,14Z)/14:0) (SMP0291411)

Organism: Mus musculus
Category: Metabolite Pathway / Metabolic

## Description
Cardiolipin (CL) is an important component of the inner mitochondrial membrane where it constitutes about 20% of the total lipid composition. It is essential for the optimal function of numerous enzymes that are involved in mitochondrial energy metabolism (Wikipedia). Cardiolipin biosynthesis occurs mainly in the mitochondria, but there also exists an alternative synthesis route for CDP-diacylglycerol that takes place in the endoplasmic reticulum. This second route may supplement this pathway. All membrane-localized enzymes are coloured dark green in the image. First, dihydroxyacetone phosphate (or glycerone phosphate) from glycolysis is used by the cytosolic enzyme glycerol-3-phosphate dehydrogenase [NAD(+)] to synthesize sn-glycerol 3-phosphate. Second, the mitochondrial outer membrane enzyme glycerol-3-phosphate acyltransferase esterifies an acyl-group to the sn-1 position of sn-glycerol 3-phosphate to form 1-acyl-sn-glycerol 3-phosphate (lysophosphatidic acid or LPA). Third, the enzyme 1-acyl-sn-glycerol-3-phosphate acyltransferase converts LPA into phosphatidic acid (PA or 1,2-diacyl-sn-glycerol 3-phosphate) by esterifying an acyl-group to the sn-2 position of the glycerol backbone. PA is then transferred to the inner mitochondrial membrane to continue cardiolipin synthesis. Fourth, magnesium-dependent phosphatidate cytidylyltransferase catalyzes the conversion of PA into CDP-diacylglycerol. Fifth, CDP-diacylglycerol--glycerol-3-phosphate 3-phosphatidyltransferase synthesizes phosphatidylglycerophosphate (PGP). Sixth, phosphatidylglycerophosphatase and protein-tyrosine phosphatase dephosphorylates PGP to form phosphatidylglycerol (PG). Last, cardiolipin synthase catalyzes the synthesis of cardiolipin by transferring a phosphatidyl group from a second CDP-diacylglycerol to PG. It requires a divalent metal cation cofactor.

## Reactions among these elements
1. Dihydroxyacetone phosphate + NADH => Glycerol 3-phosphate + NAD; catalyst: Glycerol-3-phosphate dehydrogenase [NAD(+)], cytoplasmic (Gpd1)
2. Oleoyl-CoA + Glycerol 3-phosphate => Coenzyme A + LysoPA(18:1(9Z)/0:0); catalyst: Glycerol-3-phosphate acyltransferase (Gpam), glycerol-3-phosphate acyltransferase

## Proteins
Glycerol-3-phosphate dehydrogenase [NAD(+)], cytoplasmic (Gpd1, P13707); Glycerol-3-phosphate dehydrogenase [NAD(+)], cytoplasmic (Gpd1, Q5DTS5); 1-Acyl-sn-glycerol-3-phosphate acyltransferase epsilon (Agpat5, Q9D1E8); 1-acyl-sn-glycerol-3-phosphate acyltransferase epsilon (Agpat5, Q8CGN6); Phosphatidate cytidylyltransferase 2 (Cds2, Q99L43); Phosphatidate cytidylyltransferase 2 (Cds2, Q6NSU1); CDP-diacylglycerol--glycerol-3-phosphate 3-phosphatidyltransferase, mitochondrial (Pgs1, Q8BHF7); CDP-diacylglycerol--glycerol-3-phosphate 3-phosphatidyltransferase, mitochondrial (Pgs1, Q8R4R7); Phosphatidylglycerophosphatase and protein-tyrosine phosphatase 1 (Ptpmt1, Q66GT5); Phosphatidylglycerophosphatase and protein-tyrosine phosphatase 1 (Ptpmt1, Q9D622); Glycerol-3-phosphate acyltransferase; Cardiolipin synthase

## Genes in the diagram
Gpam, Crls1

## Metabolites
CDP-DG(18:1(9Z)/14:0); Coenzyme A; Cytidine monophosphate; Cytidine triphosphate; Dihydroxyacetone phosphate; Glycerol 3-phosphate; Hydrogen Ion; LysoPA(18:1(9Z)/0:0); NAD; NADH; Oleoyl-CoA; PA(18:1(9Z)/14:0); PG(16:0/16:0); PGP(18:1(9Z)/14:0); Phosphate; Pyrophosphate; Tetradecanoyl-CoA ; Water

## References
PMID 3027100, PMID 3755721, PMID 3015943, PMID 1721057, PMID 16682971, PMID 16141072